Phosphatidylcholine Biosynthesis PC(14:1(9Z)/20:1(11Z)) (SMP0002628, PW002898)

Organism: Saccharomyces cerevisiae
Category: Metabolite Pathway / Metabolic

Description:
Phosphatidyl ethanolamine reacts with S-adenosylmethionine through a phosphatdylethanolamine N-methyltransferase resulting in the release of hydrogen ion and S-adenosylhomocysteine an a PE-NMe. The PE-NMe reacts with S'-adenosylmethionine through a phosphotidyl-N-methylethanolamine N-methyltransferase resulting in the release of hydrogen ion, s-adenosylhomocysteine and PE-NMe2. The PE-NMe2 reacts with s-adenosylmethionine through a phosphotidyl-N-methylethanolamine N-methyltransferase resuilting in the release of hydrogen ion, s-adenosylhomocysteine and PC

Proteins:
Phosphatidyl-N-methylethanolamine N-methyltransferase (OPI3, P05375); Phosphatidylethanolamine N-methyltransferase (CHO2, P05374)

Metabolites:
Hydrogen Ion; PC(14:1(9Z)/20:1(11Z)); PE(14:1(9Z)/20:1(11Z)); PE-NMe(14:1(9Z)/20:1(11Z)); PE-NMe2(14:1(9Z)/20:1(11Z)); S-Adenosylhomocysteine; S-Adenosylmethionine

Steps:
1. PE(14:1(9Z)/20:1(11Z)) + S-Adenosylmethionine => S-Adenosylhomocysteine + Hydrogen Ion + PE-NMe(14:1(9Z)/20:1(11Z)); catalyst: Phosphatidylethanolamine N-methyltransferase (CHO2); EC 2.1.1.17
2. PE-NMe(14:1(9Z)/20:1(11Z)) + S-Adenosylmethionine => S-Adenosylhomocysteine + PE-NMe2(14:1(9Z)/20:1(11Z)) + Hydrogen Ion; catalyst: Phosphatidyl-N-methylethanolamine N-methyltransferase (OPI3); EC 2.1.1.17,2.1.1.71
3. PE-NMe2(14:1(9Z)/20:1(11Z)) + S-Adenosylmethionine => S-Adenosylhomocysteine + PC(14:1(9Z)/20:1(11Z)) + Hydrogen Ion; catalyst: Phosphatidyl-N-methylethanolamine N-methyltransferase (OPI3)

References:
PMID 20656373, PMID 11115895, PMID 16246068, PMID 8585325, PMID 2445736, PMID 9169869, PMID 8840504, PMID 8641269